lane821s003042_shovill (franciscozorrilla/soil_auxo): Cell Envelope Biosynthesis, Cellulose Metabolism
Organism: an organism or community that the file does not name
3 reactions.
The model file names no subsystems; reactions are grouped by the subsystem or pathway that their identifiers have in BiGG, VMH, KEGG or MetaCyc, so a group may be only a fragment of its pathway.

1. Cellulose synthase  UDP forming
   H2O [cytosol] + 4 UDPglucose [cytosol] → Cellulose (n=4 repeating units) [periplasm] + 4 H+ [cytosol] + 4 UDP [cytosol]

2. Endo 1 4 D glucanase cellolose
   Cellulose (n=4 repeating units) + H2O → 2 Cellobiose  (periplasm)

3. Beta glucosidase  periplasmic
   Cellobiose + H2O → 2 D-Glucose  (periplasm)